HMO Degradation in Bacteroides thetaiotaomicron VPI-5482
Subsystem of iexGF_MM_BT (opencobra/cobratoolbox), a genome-scale metabolic model of Bacteroides thetaiotaomicron VPI-5482. It holds 8 reactions and 34 genes.

- BTh2o + BT3fuclac -> BTfuc-L + BTlcts in the extracellular space. alpha-fucosidase, 3-fucosyllactose (extracellular), encoded by (BT_1625 or BT_4136) and ((BT_4134 and BT_4135) or (BT_1630 and BT_1631)).
- 8 BTh2o + 2 BTfucneulacnhx -> 2 BTfuc-L + 2 BTacgam + 2 BTacnam + 2 BTgal + BTlacnnttr + BTlacnttr in the extracellular space. monofucosyl-monosialyl-lacto-N-hexaose degradation by alpha-fucosidase, sialidase, N-acetylglutaminidase and beta-galactosidase (extracellular), encoded by (BT_1625 or BT_4136) and (BT_0455 or BT_2194 or BT_2892) and (BT_1626 or BT_0461) and (BT_1627 or BT_1632 or BT_4132 or BT_0459 or BT_0460 or BT_1038 or BT_1044 or BT_1048 or BT_1051 or BT_4295 or BT_2825) and ((BT_1630 and BT_1631) or (BT_4134 and BT_4135) or (BT_1039 and BT_1040) or (BT_1042 and BT_1043) or (BT_1046 and BT_1047) or (BT_4297 and BT_4298) or (BT_2818 and BT_2819) or (BT_2820 and BT_2821)).
- 2 BTh2o + BTlacnttr -> BTlcts + BTacgam + BTgal in the extracellular space. Lacto-N-tetraose degradation by beta-galactosidase and N-acetylglucosaminidase, extracellular, encoded by (BT_1626 or BT_0461) and (BT_1627 or BT_1632 or BT_4132 or BT_0459 or BT_0460 or BT_1038 or BT_1044 or BT_1048 or BT_1051 or BT_4295 or BT_2825) and ((BT_1630 and BT_1631) or (BT_4134 and BT_4135) or (BT_1039 and BT_1040) or (BT_1042 and BT_1043) or (BT_1046 and BT_1047) or (BT_4297 and BT_4298) or (BT_2818 and BT_2819) or (BT_2820 and BT_2821)).
- BTh2o + BTlacdfucttr -> BT2fuclac + BTfuc-L in the extracellular space. alpha-fucosidase, Lactodifucotetraose (extracellular), encoded by (BT_1625 or BT_4136) and ((BT_4134 and BT_4135) or (BT_1630 and BT_1631)).
- BT2fuclac + BTh2o -> BTfuc-L + BTlcts in the extracellular space. alpha-fucosidase, 2-fucosyllactose (extracellular), encoded by (BT_1625 or BT_4136) and ((BT_4134 and BT_4135) or (BT_1630 and BT_1631)).
- BTh2o + BTlacndfuchx -> BTfuc-L + BTlacnfucpt in the extracellular space. alpha-fucosidase, Lacto-N-difucohexaose (extracellular), encoded by (BT_1625 or BT_4136) and ((BT_4134 and BT_4135) or (BT_1630 and BT_1631)).
- BTh2o + BTlacnfucpt -> BTfuc-L + BTlacnttr in the extracellular space. alpha-fucosidase, Lacto-N-fucopentaose (extracellular), encoded by (BT_1625 or BT_4136) and ((BT_4134 and BT_4135) or (BT_1630 and BT_1631)).
- BTh2o + BTneulacnttr -> BTacnam + BTlacnttr in the extracellular space. sialidase, Sialyllacto-N-tetraose, encoded by BT_0455 or BT_2194 or BT_2892.

Genes: BT_1625, BT_4136, BT_4134, BT_4135, BT_1630, BT_1631, BT_0455, BT_2194, BT_2892, BT_1626, BT_0461, BT_1627, BT_1632, BT_4132, BT_0459, BT_0460, BT_1038, BT_1044, BT_1048, BT_1051, BT_4295, BT_2825, BT_1039, BT_1040, BT_1042, BT_1043, BT_1046, BT_1047, BT_4297, BT_4298, BT_2818, BT_2819, BT_2820, BT_2821